iNX1344_original (zoey-rw/soil_microbe_GEMs): Valine, leucine and isoleucine biosynthesis
Organism: an organism or community that the file does not name
13 reactions and 17 genes.

reaction | equation | compartment | EC | gene rule | PMID
Rnxatu1378 | M02937 → M00001 + M01578 | cytosol | - | Atu0270 or Atu1406 or Atu4196 or Atu5458 | -
Rnxatu1373 | M00001 + M01703 → M01665 | cytosol | - | Atu2790 | -
Rnxatu1375 | M00001 + M01703 → M02326 | cytosol | - | Atu2709 | -
Rnxatu1376 | M00001 + M01578 → M01698 | cytosol | - | Atu4196 or Atu0270 or Atu1406 or Atu5458 | -
IPPS | M00001 + M00024 + M00140 → M00079 + M00010 + M01665 | cytosol | - | Atu2264 | - Closed in the default model.
Rnxatu1370 | M00079 + M02280 → M00011 + M00230 | cytosol | - | Atu2791 | - Closed in the default model.
Rnxatu1377 | M00011 + M00596 → M00022 + M00108 | cytosol | - | Atu2035 and (Atu2036 or Atu2128) | -
Rnxatu1372 | M00079 + M00005 + M02922 → M00006 + M02923 | cytosol | - | Atu2019 | -
Rnxatu1379 | M02923 → M00001 + M00608 | cytosol | - | Atu3971 or Atu3219 or Atu1918 | - Closed in the default model.
Rnxatu1374 | M00079 + M00005 + M00798 → M00006 + M02266 | cytosol | - | Atu2019 | - Closed in the default model.
Rnxatu1380 | M00003 + M02937 → M00004 + M00011 + M00108 | cytosol | - | Atu2791 | -
Rnxatu1381 | M02221 → M00001 + M00140 | cytosol | - | Atu3971 or Atu1918 or Atu3219 or Atu2736 | - Closed in the default model.
Rnxatu1371 | M00042 + M00140 → M00022 + M00180 | cytosol | - | Atu1334 | -

Genes: Atu2791, Atu1334, Atu2019, Atu2790, Atu2709, Atu4196, Atu0270, Atu1406, Atu5458, Atu2035, Atu2036, Atu2128, Atu3971, Atu3219, Atu1918, Atu2736, Atu2264